One subsystem of Clostridium acetobutylicum ATCC 824 SEED model (ModelSEED/ProjectNotebooks), a genome-scale metabolic model of Clostridium acetobutylicum ATCC 824: 9 reactions and 11 genes.

- O2 + L-Aspartate → H2O2 + H+ + Iminoaspartate in the cytosol. L-aspartate oxidase (EC 1.4.3.16), encoded by peg.1189.
- Glycerone-phosphate + Iminoaspartate → 2 H2O + Phosphate + H+ + Quinolinate in the cytosol. quinolinate synthase (EC 2.5.1.72), encoded by peg.1190.
- 2 H+ + PRPP + Quinolinate → CO2 + PPi + Nicotinate ribonucleotide in the cytosol. Nicotinate-nucleotide:pyrophosphate phosphoribosyltransferase (EC 2.4.2.19), encoded by peg.1188.
- PPi + Nicotinate ribonucleotide ⇌ H+ + PRPP + Niacin in the cytosol. Nicotinate D-ribonucleotide:pyrophosphate phosphoribosyltransferase (EC 2.4.2.11), encoded by peg.1167 or peg.1934.
- ATP + Nicotinate ribonucleotide ⇌ PPi + Deamido-NAD in the cytosol. ATP:nicotinamide-nucleotide adenylyltransferase (EC 2.7.7.1), encoded by peg.1422 or peg.1935.
- ATP + NH3 + Deamido-NAD → NAD + PPi + AMP in the cytosol. Deamino-NAD+:ammonia ligase (AMP-forming) (EC 6.3.1.5), encoded by peg.1215 or peg.1936.
- H2O + ATP + L-Glutamine + Deamido-NAD → NAD + PPi + AMP + L-Glutamate in the cytosol. Deamido-NAD+:L-glutamine amido-ligase (AMP-forming) (EC 6.3.5.1), encoded by peg.1215 or peg.1936.
- ATP + NAD ⇌ NADP + ADP in the cytosol. ATP:NAD+ 2'-phosphotransferase (EC 2.7.1.23), encoded by peg.2223.
- H2O + Nicotinamide → NH3 + Niacin in the cytosol. Nicotinamide amidohydrolase (EC 3.5.1.19), encoded by peg.1932.

Subsystem: NAD and NADP cofactor biosynthesis global